A KEGG organism pathway
Organism: Shewanella sp. Pdp11 (Prokaryotes > Bacteria > other Gammaproteobacteria > Shewanella)
Genes are placed on KEGG's reference pathway by orthology. The organism may not use every step.
Only part of this genome's gene assignments is listed here.

[Reactions]
- L-Glutamyl-tRNA(Glu) => (S)-4-Amino-5-oxopentanoate. L-Glutamyl-tRNA(Glu) + NADPH + H+ <=> (S)-4-Amino-5-oxopentanoate + tRNA(Glu) + NADP+ (R04109, EC 1.2.1.70). Catalysed by glutamyl-tRNA reductase: hemA (AYJ58_20500).
- 5-Aminolevulinate => Porphobilinogen. 2 5-Aminolevulinate <=> Porphobilinogen + 2 H2O (R00036, EC 4.2.1.24). Catalysed by porphobilinogen synthase: AYJ58_11915.
- Uroporphyrinogen III => Coproporphyrinogen III. Uroporphyrinogen III <=> Coproporphyrinogen III + 4 CO2 (R03197, EC 4.1.1.37). Catalysed by uroporphyrinogen decarboxylase: hemE (AYJ58_00575).
- Protoporphyrin => Heme. Protoporphyrin + Fe2+ <=> Heme + 2 H+ (R00310, EC 4.98.1.1). Catalysed by protoporphyrin/coproporphyrin ferrochelatase: hemH (AYJ58_09510), hemH (AYJ58_15055).
- Adenosine-GDP-cobinamide + alpha-Ribazole => Cobamide coenzyme. Cobamide coenzyme + GMP <=> Adenosine-GDP-cobinamide + alpha-Ribazole (R05223, EC 2.7.8.26). Catalysed by adenosylcobinamide-GDP ribazoletransferase: AYJ58_07490.
- Coproporphyrin III => Fe-coproporphyrin III. Fe-coproporphyrin III + 2 H+ <=> Coproporphyrin III + Fe2+ (R11329, EC 4.99.1.9). Catalysed by protoporphyrin/coproporphyrin ferrochelatase: hemH.
- Uroporphyrinogen I => Coproporphyrinogen I. Uroporphyrinogen I <=> Coproporphyrinogen I + 4 CO2 (R04972, EC 4.1.1.37). Catalysed by uroporphyrinogen decarboxylase: hemE.

The pathway described above: Porphyrin metabolism - Shewanella sp. Pdp11
KEGG pathway shep00860
Class: Metabolism > Metabolism of cofactors and vitamins

[Modules complete in this genome]
- Heme biosynthesis, plants and bacteria, glutamate => heme (M00121)
- Cobalamin biosynthesis, cobyrinate a,c-diamide => cobalamin (M00122)
